One subsystem of Results_151012_glucose_0.25_iMM904_NADcorrected_1127_FTHFLm_g_m_n_c (tlawrence3/Tasmanian-Devil), a genome-scale metabolic model of Saccharomyces cerevisiae S288C: 31 reactions and 22 genes.
The model file names no subsystems; reactions are grouped by the subsystem or pathway that their identifiers have in BiGG, VMH, KEGG or MetaCyc, so a group may be only a fragment of its pathway.

1. Chorismate pyruvate lyase, EC 4.1.3.40
   chorismate -> 4_Hydroxybenzoate + Pyruvate  (cytosol)

2. 3,4-Dihydroxy-2-butanone-4-phosphate synthase, EC 4.1.99.12
   D Ribulose 5 phosphate -> 3 4 dihydroxy 2 butanone 4 phosphate + Formate  (cytosol)
   Genes: RIB3

3. Riboflavin synthase, EC 2.5.1.78, 2.5.1.9
   4 1 D Ribitylamino 5 aminouracil + 3 4 dihydroxy 2 butanone 4 phosphate -> 6 7 Dimethyl 8 1 D ribityl lumazine  (cytosol)
   Genes: RIB4

4. Riboflavin synthase, EC 2.5.1.9
   2 6 7 Dimethyl 8 1 D ribityl lumazine -> 4 1 D Ribitylamino 5 aminouracil + Riboflavin  (cytosol)
   Genes: RIB5

5. Riboflavin kinase, EC 2.7.1.26
   Riboflavin -> FMN  (cytosol)
   Genes: FMN1

6. FMN adenylyltransferase, EC 2.7.7.2
   AMP + FMN -> FAD  (cytosol)
   Genes: FAD1

7. Dihydrofolate synthase, EC 6.3.2.12, 6.3.2.17
   Dihydropteroate + L_Glutamate -> 7 8 Dihydrofolate  (cytosol)

8. Gamma-glutamylcysteine synthetase, EC 6.3.2.2
   L_Cysteine + L_Glutamate -> gamma L Glutamyl L cysteine  (cytosol)
   Genes: GSH1

9. Glutathione synthetase, EC 6.3.2.3
   gamma L Glutamyl L cysteine + Glycine -> Reduced_glutathione  (cytosol)
   Genes: GSH2

10. GTP cyclohydrolase I, EC 3.5.4.16
   GMP -> 2 Amino 4 hydroxy 6 erythro 1 2 3 trihydroxypropyl dihydropteridine triphosphate + Formate  (cytosol)
   Genes: FOL2

11. Dihydroneopterin triphosphate pyrophosphatase, EC 3.6.1.67
   2 Amino 4 hydroxy 6 erythro 1 2 3 trihydroxypropyl dihydropteridine triphosphate -> Dihydroneopterin_monophosphate  (cytosol)

12. Dihydroneopterin monophosphate dephosphorylase, EC 3.6.1, 3.6.1.-
   Dihydroneopterin_monophosphate -> Dihydroneopterin  (cytosol)
   Genes: GET3

13. Isopentenyl-diphosphate D-isomerase, EC 5.3.3.2
   Isopentenyl_diphosphate <-> Dimethylallyl_diphosphate  (cytosol)
   Genes: IDI1

14. Dimethylallyltranstransferase, EC 2.5.1.1
   Dimethylallyl_diphosphate + Isopentenyl_diphosphate -> Geranyl_diphosphate  (cytosol)
   Genes: ERG20

15. Geranyltranstransferase, EC 2.5.1.10
   Geranyl_diphosphate + Isopentenyl_diphosphate -> Farnesyl_diphosphate  (cytosol)
   Genes: ERG20

16. NAD kinase, EC 2.7.1.23
   NAD+ -> NADP+  (cytosol)
   Genes: UTR1 or YEF1 or POS5

17. NADP phosphatase, EC 3.1.3.-, 3.1.3.1, 3.1.3.2
   NADP+ -> NAD+  (cytosol)

18. Nicotinamide-nucleotide adenylyltransferase, EC 2.7.7.1, 2.7.7.18
   AMP + NMN -> NAD+  (cytosol)
   Genes: NMA1 or NMA2

19. Pyrimidine phosphatase, EC 3.1.3.-, 3.1.3.104
   5 Amino 6 5 phosphoribitylamino uracil -> 4 1 D Ribitylamino 5 aminouracil  (cytosol)

20. Pantothenate kinase, EC 2.7.1.33
   R Pantothenate -> D 4 Phosphopantothenate  (cytosol)
   Genes: CAB1

21. Phosphopantothenate-cysteine ligase, EC 6.3.2.5
   D 4 Phosphopantothenate + L_Cysteine -> N R 4 Phosphopantothenoyl L cysteine  (cytosol)

22. Phosphopantothenoylcysteine decarboxylase, EC 4.1.1.36
   N R 4 Phosphopantothenoyl L cysteine -> CO2 + Pantetheine 4 phosphate  (cytosol)

23. Pantetheine-phosphate adenylyltransferase, EC 2.7.7.3
   AMP + Pantetheine 4 phosphate -> Dephospho_CoA  (cytosol)

24. Dephospho-CoA kinase, EC 2.7.1.24
   Dephospho_CoA -> Coenzyme_A  (cytosol)

25. Porphobilinogen synthase, EC 4.2.1.24
   2 5 Amino 4 oxopentanoate -> Porphobilinogen  (cytosol)
   Genes: HEM2

26. Hydroxymethylbilane synthase, EC 2.5.1.61, 4.3.1.8
   4 Porphobilinogen -> Hydroxymethylbilane  (cytosol)
   Genes: HEM3

27. Uroporphyrinogen-III synthase, EC 4.2.1.75
   Hydroxymethylbilane -> Uroporphyrinogen_III  (cytosol)
   Genes: HEM4

28. Uroporphyrinogen decarboxylase (uroporphyrinogen III), EC 4.1.1.37
   Uroporphyrinogen_III -> 4 CO2 + Coproporphyrinogen_III  (cytosol)
   Genes: HEM12

29. Coproporphyrinogen oxidase (O2 required), EC 1.3.3.3
   Coproporphyrinogen_III -> 2 CO2 + Protoporphyrinogen_IX  (cytosol)
   Genes: HEM13

30. Hypothetical enyme, EC 3.1.3.74
   Pyridoxamine 5 phosphate -> Pyridoxamine  (cytosol)

31. Pyridoxamine kinase, EC 2.7.1.35
   Pyridoxamine -> Pyridoxamine 5 phosphate  (cytosol)

Subsystem: Cofactor and Prosthetic Group Biosynthesis